A. shahii H1 (complicatedZ/CGP): Pantothenate and CoA biosynthesis
Organism: an organism or community that the file does not name
11 reactions and 7 genes.
The model file names no subsystems; reactions are grouped by the subsystem or pathway that their identifiers have in BiGG, VMH, KEGG or MetaCyc, so a group may be only a fragment of its pathway.

1. ATP:pantothenate 4'-phosphotransferase, EC 2.7.1.33
   ATP + PAN => ADP + H+ + 4-phosphopantothenate  (cytosol)
   Genes: MIGLMCHO_01143

2. (R)-4'-Phosphopantothenate:L-cysteine ligase, EC 6.3.2.5
   CTP + L-Cysteine + 4-phosphopantothenate => PPi + CMP + 2 H+ + (R)-4'-Phosphopantothenoyl-L-cysteine  (cytosol)
   Genes: MIGLMCHO_00528

3. N-[(R)-4'-Phosphopantothenoyl]-L-cysteine carboxy-lyase, EC 4.1.1.36
   H+ + (R)-4'-Phosphopantothenoyl-L-cysteine => CO2 + Phosphopantetheine  (cytosol)
   Genes: MIGLMCHO_00528

4. ATP:pantetheine-4'-phosphate adenylyltransferase, EC 2.7.7.3
   ATP + Phosphopantetheine => PPi + Dephospho-CoA  (cytosol)
   Genes: MIGLMCHO_00333

5. ATP:dephospho-CoA 3'-phosphotransferase, EC 2.7.1.24
   ATP + Dephospho-CoA => ADP + CoA + H+  (cytosol)
   Genes: MIGLMCHO_02961

6. (R)-4'-Phosphopantothenate:L-cysteine ligase, EC 6.3.2.5, 6.3.2.51
   ATP + L-Cysteine + 4-phosphopantothenate => PPi + AMP + 2 H+ + (R)-4'-Phosphopantothenoyl-L-cysteine  (cytosol)
   Genes: MIGLMCHO_00528

7. ATP:pantothenate 4'-phosphotransferase, EC 2.7.1.33
   ATP + N-Pantothenoylcysteine => ADP + H+ + (R)-4'-Phosphopantothenoyl-L-cysteine  (cytosol)
   Genes: MIGLMCHO_01143

8. ATP:pantothenate 4'-phosphotransferase, EC 2.7.1.33, 2.7.1.34
   ATP + Pantetheine => ADP + H+ + Phosphopantetheine  (cytosol)
   Genes: MIGLMCHO_01143

9. 2,3-Dihydroxy-3-methylbutanoate:NADP+ oxidoreductase (isomerizing), EC 1.1.1.86
   NADPH + H+ + ALCTT <=> NADP + 2,3-Dihydroxy-isovalerate  (cytosol)
   Genes: MIGLMCHO_01321

10. 2,3-Dihydroxy-3-methylbutanoate hydro-lyase, EC 4.2.1.9
   2,3-Dihydroxy-isovalerate => H2O + 3-Methyl-2-oxobutanoate  (cytosol)
   Genes: MIGLMCHO_01324

11. 5,10-Methylenetetrahydrofolate:3-methyl-2-oxobutanoate hydroxymethyltransferase, EC 2.1.2.11
   H2O + 3-Methyl-2-oxobutanoate + 5-10-Methylenetetrahydrofolate <=> Tetrahydrofolate + 2-Dehydropantoate  (cytosol)
   Genes: MIGLMCHO_01408